Pathway: Nucleotide metabolism - Anaplasma ovis
KEGG pathway aoh01232
Organism: Anaplasma ovis (Prokaryotes > Bacteria > Alphaproteobacteria > Anaplasma)
Projected from a reference pathway through KEGG orthologs, so not all of it need apply to this organism.
Class: Pathway map

Deoxyribonucleotide biosynthesis, ADP/GDP/CDP/UDP => dATP/dGTP/dCTP/dUTP (module M00053, complete in this genome)
1. ADP => dADP. dADP + Thioredoxin disulfide + H2O <=> Thioredoxin + ADP (R02017, EC 1.17.4.1). Catalysed by ribonucleoside-diphosphate reductase alpha chain: AOV_03095; ribonucleoside-diphosphate reductase beta chain: AOV_01630.
2. dADP <=> dATP. ATP + dADP <=> ADP + dATP (R01137, EC 2.7.4.6). Catalysed by nucleoside-diphosphate kinase: AOV_04270.
3. New starting compound: GDP => dGDP. dGDP + Thioredoxin disulfide + H2O <=> GDP + Thioredoxin (R02019, EC 1.17.4.1). Catalysed by ribonucleoside-diphosphate reductase alpha chain: AOV_03095; ribonucleoside-diphosphate reductase beta chain: AOV_01630.
4. dGDP <=> dGTP. ATP + dGDP <=> ADP + dGTP (R01857, EC 2.7.4.6). Catalysed by nucleoside-diphosphate kinase: AOV_04270.
5. New starting compound: CDP => dCDP. dCDP + Thioredoxin disulfide + H2O <=> Thioredoxin + CDP (R02024, EC 1.17.4.1). Catalysed by ribonucleoside-diphosphate reductase alpha chain: AOV_03095; ribonucleoside-diphosphate reductase beta chain: AOV_01630.
6. dCDP <=> dCTP. ATP + dCDP <=> ADP + dCTP (R02326, EC 2.7.4.6). Catalysed by nucleoside-diphosphate kinase: AOV_04270.
7. New starting compound: UDP <=> dUDP. dUDP + Thioredoxin disulfide + H2O <=> Thioredoxin + UDP (R02018, EC 1.17.4.1). Catalysed by ribonucleoside-diphosphate reductase alpha chain: AOV_03095; ribonucleoside-diphosphate reductase beta chain: AOV_01630.
8. dUDP <=> dUTP. ATP + dUDP <=> ADP + dUTP (R02331, EC 2.7.4.6). Catalysed by nucleoside-diphosphate kinase: AOV_04270.

Pyrimidine deoxyribonucleotide biosynthesis, UDP => dTTP (module M00938, complete in this genome)
1. UDP <=> dUDP. Reaction R02018 (AOV_03095, AOV_01630), as in step 7 of module M00053.
2. dUDP <=> dUTP. Reaction R02331 (AOV_04270), as in step 8 of module M00053.
3. dUTP => dUMP. dUTP + H2O <=> dUMP + Diphosphate (R02100, EC 3.6.1.23). Catalysed by dUTP diphosphatase: AOV_02880.
4. dUMP => dTMP. 5,10-Methylenetetrahydrofolate + dUMP + NADPH + H+ <=> Tetrahydrofolate + dTMP + NADP+ (R06613, EC 2.1.1.148). Catalysed by thymidylate synthase (FAD): AOV_00455.
5. dTMP => dTDP. ATP + dTMP <=> ADP + dTDP (R02094, EC 2.7.4.9). Catalysed by dTMP kinase: AOV_00235.
6. dTDP <=> dTTP. ATP + dTDP <=> ADP + dTTP (R02093, EC 2.7.4.6). Catalysed by nucleoside-diphosphate kinase: AOV_04270.

Guanine ribonucleotide biosynthesis, IMP => GDP,GTP (module M00050, complete in this genome)
1. IMP => Xanthosine 5'-phosphate. IMP + NAD+ + H2O <=> Xanthosine 5'-phosphate + NADH + H+ (R01130, EC 1.1.1.205). Catalysed by IMP dehydrogenase: guaB (AOV_00210).
2. Xanthosine 5'-phosphate => GMP. ATP + Xanthosine 5'-phosphate + Ammonia <=> AMP + Diphosphate + GMP (R01230, EC 6.3.5.2). Catalysed by GMP synthase (glutamine-hydrolysing): guaA (AOV_05115). Alternatively: ATP + Xanthosine 5'-phosphate + L-Glutamine + H2O <=> AMP + Diphosphate + GMP + L-Glutamate (R01231, EC 6.3.5.2). Catalysed by GMP synthase (glutamine-hydrolysing): guaA.
3. GMP <=> GDP. ATP + GMP <=> ADP + GDP (R00332, EC 2.7.4.8). Catalysed by guanylate kinase: AOV_00480.
4. GDP <=> GTP. ATP + GDP <=> ADP + GTP (R00330, EC 2.7.4.6). Catalysed by nucleoside-diphosphate kinase: AOV_04270.

Pyrimidine ribonucleotide biosynthesis, UMP => UDP/UTP,CDP/CTP (module M00052, complete in this genome)
1. UMP <=> UDP. ATP + UMP <=> ADP + UDP (R00158, EC 2.7.4.22). Catalysed by uridylate kinase: AOV_00295.
2. UDP <=> UTP. ATP + UDP <=> ADP + UTP (R00156, EC 2.7.4.6). Catalysed by nucleoside-diphosphate kinase: AOV_04270.
3. UTP => CTP. ATP + UTP + Ammonia <=> ADP + Orthophosphate + CTP (R00571, EC 6.3.4.2). Catalysed by CTP synthase: AOV_04345. Alternatively: ATP + UTP + L-Glutamine + H2O <=> ADP + Orthophosphate + CTP + L-Glutamate (R00573, EC 6.3.4.2). Catalysed by CTP synthase: AOV_04345.
4. CTP <=> CDP. ATP + CDP <=> ADP + CTP (R00570, EC 2.7.4.6). Catalysed by nucleoside-diphosphate kinase: AOV_04270.

Adenine ribonucleotide biosynthesis, IMP => ADP,ATP (module M00049, complete in this genome)
1. IMP => N6-(1,2-Dicarboxyethyl)-AMP. GTP + IMP + L-Aspartate <=> GDP + Orthophosphate + N6-(1,2-Dicarboxyethyl)-AMP (R01135, EC 6.3.4.4). Catalysed by adenylosuccinate synthase: purA (AOV_03080).
2. N6-(1,2-Dicarboxyethyl)-AMP => AMP. N6-(1,2-Dicarboxyethyl)-AMP <=> Fumarate + AMP (R01083, EC 4.3.2.2). Catalysed by adenylosuccinate lyase: AOV_01230.
3. AMP <=> ADP. ATP + AMP <=> 2 ADP (R00127, EC 2.7.4.3). Catalysed by adenylate kinase: AOV_03230.
4. ADP <=> ATP. ATP + NDP <=> ADP + Nucleoside triphosphate (R00331, EC 2.7.4.6). Catalysed by nucleoside-diphosphate kinase: AOV_04270.

Further reactions
IMP => Inosine. IMP + H2O <=> Inosine + Orthophosphate (R01126, EC 3.1.3.5). Catalysed by 5'/3'-nucleotidase: AOV_01525.
AMP => Adenosine. AMP + H2O <=> Adenosine + Orthophosphate (R00183, EC 3.1.3.5). Catalysed by 5'/3'-nucleotidase: AOV_01525.
GMP => Guanosine. GMP + H2O <=> Guanosine + Orthophosphate (R01227, EC 3.1.3.5). Catalysed by 5'/3'-nucleotidase: AOV_01525.
dGMP => Deoxyguanosine. dGMP + H2O <=> Deoxyguanosine + Orthophosphate (R01968, EC 3.1.3.5). Catalysed by 5'/3'-nucleotidase: AOV_01525.
dGMP <=> dGDP. ATP + dGMP <=> ADP + dGDP (R02090, EC 2.7.4.8). Catalysed by guanylate kinase: AOV_00480.
UMP => Uridine. UMP + H2O <=> Uridine + Orthophosphate (R00963, EC 3.1.3.5). Catalysed by 5'/3'-nucleotidase: AOV_01525.
CMP => Cytidine. CMP + H2O <=> Cytidine + Orthophosphate (R00511, EC 3.1.3.5). Catalysed by 5'/3'-nucleotidase: AOV_01525.
CMP <=> CDP. ATP + CMP <=> ADP + CDP (R00512, EC 2.7.4.25). Catalysed by CMP/dCMP kinase: cmk (AOV_03360).
dUMP => dUDP. ATP + dUMP <=> ADP + dUDP (R02098, EC 2.7.4.9). Catalysed by dTMP kinase: AOV_00235.
dUMP => Deoxyuridine. dUMP + H2O <=> Deoxyuridine + Orthophosphate (R02102, EC 3.1.3.5). Catalysed by 5'/3'-nucleotidase: AOV_01525.
dCMP => Deoxycytidine. dCMP + H2O <=> Deoxycytidine + Orthophosphate (R01664, EC 3.1.3.5). Catalysed by 5'/3'-nucleotidase: AOV_01525.
dCMP <=> dCDP. ATP + dCMP <=> ADP + dCDP (R01665, EC 2.7.4.25). Catalysed by CMP/dCMP kinase: cmk.
dCTP => dUTP. dCTP + H2O <=> dUTP + Ammonia (R02325, EC 3.5.4.13). Catalysed by dCTP deaminase: AOV_00355.
dTMP => Thymidine. dTMP + H2O <=> Thymidine + Orthophosphate (R01569, EC 3.1.3.5). Catalysed by 5'/3'-nucleotidase: AOV_01525.
dTTP => dTMP. dTTP + H2O <=> dTMP + Diphosphate (R11323, EC 3.6.1.-). Catalysed by nucleoside triphosphate pyrophosphatase: AOV_02825.
Xanthosine 5'-phosphate => Xanthosine. Xanthosine 5'-phosphate + H2O <=> Xanthosine + Orthophosphate (R02719, EC 3.1.3.5). Catalysed by 5'/3'-nucleotidase: AOV_01525.
UTP => UMP. UTP + H2O <=> UMP + Diphosphate (R00662, EC 3.6.1.-). Catalysed by nucleoside triphosphate pyrophosphatase: AOV_02825.
CTP => CMP. CTP + H2O <=> CMP + Diphosphate (R00515, EC 3.6.1.-). Catalysed by nucleoside triphosphate pyrophosphatase: AOV_02825.
dIDP <=> dITP. ATP + dIDP <=> ADP + dITP (R03530, EC 2.7.4.6). Catalysed by nucleoside-diphosphate kinase: AOV_04270.
2'-Deoxyinosine 5'-phosphate => Deoxyinosine. 2'-Deoxyinosine 5'-phosphate + H2O <=> Deoxyinosine + Orthophosphate (R12958, EC 3.1.3.5). Catalysed by 5'/3'-nucleotidase: AOV_01525.
IDP <=> ITP. ATP + IDP <=> ADP + ITP (R00722, EC 2.7.4.6). Catalysed by nucleoside-diphosphate kinase: AOV_04270.
dAMP <=> dADP. ATP + dAMP <=> ADP + dADP (R01547, EC 2.7.4.3). Catalysed by adenylate kinase: AOV_03230.
dAMP => Deoxyadenosine. dAMP + H2O <=> Deoxyadenosine + Orthophosphate (R02088, EC 3.1.3.5). Catalysed by 5'/3'-nucleotidase: AOV_01525.

Modules complete in this genome
Adenine ribonucleotide biosynthesis, IMP => ADP,ATP (M00049)
Guanine ribonucleotide biosynthesis, IMP => GDP,GTP (M00050)
Pyrimidine ribonucleotide biosynthesis, UMP => UDP/UTP,CDP/CTP (M00052)
Deoxyribonucleotide biosynthesis, ADP/GDP/CDP/UDP => dATP/dGTP/dCTP/dUTP (M00053)
Pyrimidine deoxyribonucleotide biosynthesis, UDP => dTTP (M00938)
